Organism: Bos taurus
Category: Metabolite Pathway / Metabolic

Description:
A triglyceride (TG, triacylglycerol, TAG, or triacylglyceride) is an ester derived from glycerol and three fatty acids. Triglycerides are the main constituents of body fat in humans and other animals, as well as vegetable fat. They are also present in the blood to enable the bidirectional transference of adipose fat and blood glucose from the liver, and are a major component of human skin oils (Wikipedia). De novo biosynthesis of triglycerides is also known as the phosphatidic acid pathway, and it is mainly associated with the liver and adipose tissue. All membrane-localized enzymes are coloured dark green in the image. First, dihydroxyacetone phosphate (or glycerone phosphate) from glycolysis is used by the cytosolic enzyme glycerol-3-phosphate dehydrogenase [NAD(+)] to synthesize sn-glycerol 3-phosphate. Second, the mitochondrial outer membrane enzyme glycerol-3-phosphate acyltransferase esterifies an acyl-group to the sn-1 position of sn-glycerol 3-phosphate to form 1-acyl-sn-glycerol 3-phosphate (lysophosphatidic acid or LPA). The next three steps are localized to the endoplasmic reticulum membrane. The enzyme 1-acyl-sn-glycerol-3-phosphate acyltransferase converts LPA into phosphatidic acid (1,2-diacyl-sn-glycerol 3-phosphate) by esterifying an acyl-group to the sn-2 position of the glycerol backbone. Next, magnesium-dependent phosphatidate phosphatase catalyzes the conversion of phosphatidic acid into diacylglycerol. Last, the enzyme diacylglycerol O-acyltransferase synthesizes triacylglycerol from diacylglycerol and a fatty acyl-CoA.

Steps:
1. NADH + Dihydroxyacetone phosphate + Hydrogen Ion => NAD + Glycerol 3-phosphate; catalyst: Glycerol-3-phosphate dehydrogenase [NAD(+)], cytoplasmic (GPD1)
2. Glycerol 3-phosphate + Stearidonoyl-CoA => Coenzyme A + LPA(18:4(6Z,9Z,12Z,15Z)/0:0); catalyst: Dihydroxyacetone phosphate acyltransferase (GNPAT)
3. Transport: LPA(18:4(6Z,9Z,12Z,15Z)/0:0) [Mitochondrial Outer Membrane] => LPA(18:4(6Z,9Z,12Z,15Z)/0:0) [Endoplasmic Reticulum Membrane]
4. LPA(18:4(6Z,9Z,12Z,15Z)/0:0) + Adrenoyl-CoA => Coenzyme A + PA(18:4(6Z,9Z,12Z,15Z)/22:4(7Z,10Z,13Z,16Z)); catalyst: 1-acyl-sn-glycerol-3-phosphate acyltransferase alpha (AGPAT1)
5. Water + PA(18:4(6Z,9Z,12Z,15Z)/22:4(7Z,10Z,13Z,16Z)) => DG(18:4(6Z,9Z,12Z,15Z)/22:4(7Z,10Z,13Z,16Z)/0:0) + Phosphate; catalyst: Lipin 1 (LPIN1)
6. DG(18:4(6Z,9Z,12Z,15Z)/22:4(7Z,10Z,13Z,16Z)/0:0) + Adrenoyl-CoA => Coenzyme A + TG(18:4(6Z,9Z,12Z,15Z)/22:4(7Z,10Z,13Z,16Z)/22:4(7Z,10Z,13Z,16Z)); catalyst: Diacylglycerol O-acyltransferase 1 (DGAT1)

Linked pathways:
Glycolysis via Dihydroxyacetone phosphate

Proteins:
Glycerol-3-phosphate dehydrogenase [NAD(+)], cytoplasmic (GPD1, Q5EA88); Dihydroxyacetone phosphate acyltransferase (GNPAT, A4IF87); Lipin 1 (LPIN1, E1BPE8); Diacylglycerol O-acyltransferase 1 (DGAT1, Q8MK44); 1-acyl-sn-glycerol-3-phosphate acyltransferase alpha (AGPAT1, Q95JH2)

Metabolites:
Adrenoyl-CoA; Coenzyme A; DG(18:4(6Z,9Z,12Z,15Z)/22:4(7Z,10Z,13Z,16Z)/0:0); Dihydroxyacetone phosphate; Glycerol 3-phosphate; Hydrogen Ion; LPA(18:4(6Z,9Z,12Z,15Z)/0:0); NAD; NADH; PA(18:4(6Z,9Z,12Z,15Z)/22:4(7Z,10Z,13Z,16Z)); Phosphate; Stearidonoyl-CoA; TG(18:4(6Z,9Z,12Z,15Z)/22:4(7Z,10Z,13Z,16Z)/22:4(7Z,10Z,13Z,16Z)); Water

References:
PMID 8944226, PMID 16305752, PMID 11860120, PMID 19393038, PMID 11827942, PMID 12077321

Pathway: De Novo Triacylglycerol Biosynthesis TG(18:4(6Z,9Z,12Z,15Z)/22:4(7Z,10Z,13Z,16Z)/22:4(7Z,10Z,13Z,16Z)) (SMP0076161, PW077177)